Energy Production and Conversion in an organism or community that the file does not name
Subsystem of SRR9220731.asm1 (Gibbons-Lab/2021_microbiome_course_data), a genome-scale metabolic model of an organism or community that the file does not name. It holds 3 reactions and 1 gene.
The model file names no subsystems; reactions are grouped by the subsystem or pathway that their identifiers have in BiGG, VMH, KEGG or MetaCyc, so a group may be only a fragment of its pathway.

1. FADH2 dehydrogenase (menaquinone 7 as acceptor)
   FADH2 + Menaquinone 7 => FAD + Menaquinol 7  (cytosol)

2. Glyceraldehyde-3-phosphate dehydrogenase
   Glyceraldehyde 3-phosphate + NAD+ + Phosphate => 3-Phospho-D-glyceroyl phosphate + NADH + H+  (cytosol)
   Genes: k141_28_28

3. D-ribulokinase (reversible)
   ATP + D-Ribulose => ADP + D-Ribulose 5-phosphate + H+  (cytosol)